Path2Models BMID000000141789: Aflatoxin biosynthesis
Organism: Helicobacter pylori (strain HPAG1)
1 reaction and 4 genes.
The model assigns no subsystems; reactions are grouped by the KEGG pathway of their KEGG reaction, so a group may be only a fragment of its pathway. Arrows are two-way because the pipeline did not curate directions.

- H(+) + malonyl-CoA(5-) + ADP + phosphate <-> acetyl-CoA(4-) + ATP + bicarbonate in the intracellular. Acetyl-CoA:carbon-dioxide ligase (ADP-forming) (EC 6.4.1.2), encoded by HPAG1_0535 or HPAG1_0934 or HPAG1_1021 or HPAG1_1022. KEGG R00742.

Genes: HPAG1_0535, HPAG1_0934, HPAG1_1021, HPAG1_1022